One subsystem of AGORA2 Streptococcus sanguinis SK405, a genome-scale metabolic model of Streptococcus sanguinis SK405, version 2.01: 10 reactions and 10 genes.

- N2-Acetyl-L-aminoadipyl-delta-phosphate + NADPH -> N2-Acetyl-L-aminoadipate semialdehyde + NADP+ + phosphate in the cytosol. Lysine biosynthesis AAA pathway 2/AcetylCoA to Lysine, encoded by HMPREF9390_RS07345 or WP_032910421.1.
- H2O + Lysopine + NADP+ <-> H+ + L-lysine + NADPH + Pyruvate in the cytosol. N2-(D-1-carboxylethyl)-L-lysine:NADP+ oxidoreductase (L-lysine-forming), encoded by proC or HMPREF9390_RS06765.
- L-Aspartate 4-semialdehyde + Pyruvate <-> 4-hydroxy-tetrahydrodipicolinate + H2O + H+ in the cytosol. 4-hydroxy-tetrahydrodipicolinate synthase, encoded by 888817.3.585.peg.
- 4-hydroxy-tetrahydrodipicolinate + H+ + NADH <-> H2O + NAD+ + 2,3,4,5-Tetrahydrodipicolinate in the cytosol. 4-hydroxy-tetrahydrodipicolinate reductase, encoded by 888817.3.689.peg.
- L-glutamate + H2O + H+ + 2,3,4,5-Tetrahydrodipicolinate -> LL-2,6-Diaminoheptanedioate + 2-Oxoglutarate in the cytosol. L,L-diaminopimelate aminotransferase (irreversible), encoded by 888817.3.1534.peg.
- 2-Oxoglutarate + N6-Acetyl-LL-2,6-diaminoheptanedioate <-> N Acetyl L 2 amino 6 oxopimelate + L-glutamate in the cytosol. Acetyl-L,L-diaminopimelate aminotransferase (EC 2.6.1.-), encoded by 888817.3.1533.peg.
- H2O + H+ + 2,3,4,5-Tetrahydrodipicolinate -> L-2-Amino-6-oxopimelate in the cytosol. 2,3,4,5-Tetrahydrodipicolinate conversion to L-2-Amino-6-oxopimelate (spontaneous), no gene assigned.
- NAD+ + 2,3,4,5-Tetrahydrodipicolinate <-> 2,3-Dihydrodipicolinate + H+ + NADH in the cytosol. 2,3,4,5-Tetrahydrodipicolinate:NAD+ oxidoreductase, encoded by DQM63_RS01760.
- 2,3-Dihydrodipicolinate + H+ + NADPH -> NADP+ + 2,3,4,5-Tetrahydrodipicolinate in the cytosol. dihydrodipicolinate reductase (NADPH) (EC 1.3.1.26), encoded by DQM63_RS01760.
- H2O + N6-Acetyl-LL-2,6-diaminoheptanedioate -> LL-2,6-Diaminoheptanedioate + Acetate in the cytosol. N-acetyl-L,L-diaminopimelate deacetylase irreversible, encoded by HMPREF9390_RS02690.

Subsystem: Lysine metabolism